One subsystem of Path2Models BMID000000140752, a genome-scale metabolic model of Streptococcus infantarius (strain CJ18): 26 reactions and 18 genes.
The model assigns no subsystems; reactions are grouped by the KEGG pathway of their KEGG reaction, so a group may be only a fragment of its pathway. Arrows are two-way because the pipeline did not curate directions.

1. alpha-D-Glucose 1-phosphate 1,6-phosphomutase, EC 5.4.2.10, 5.4.2.2, 5.4.2.5, 5.4.2.6, 5.4.2.8
   alpha-D-glucose 6-phosphate(2-) ⇌ alpha-D-glucose 1-phosphate(2-)  (intracellular)
   Genes: Sinf_0963

2. UTP:alpha-D-glucose-1-phosphate uridylyltransferase, EC 2.7.7.9
   H(+) + diphosphate(3-) + UDP-D-glucose(2-) ⇌ H(+) + UTP (3-) + alpha-D-glucose 1-phosphate(2-)  (intracellular)
   Genes: Sinf_1835

3. UDP-glucose:alpha-D-galactose-1-phosphate uridylyltransferase, EC 2.7.7.12
   alpha-D-galactose 1-phosphate(2-) + UDP-D-glucose(2-) ⇌ alpha-D-glucose 1-phosphate(2-) + UDP-alpha-D-galactose  (intracellular)
   Genes: Sinf_0207

4. UDP-glucose 4-epimerase, EC 5.1.3.2
   UDP-D-glucose(2-) ⇌ UDP-alpha-D-galactose  (intracellular)
   Genes: Sinf_0208 or Sinf_0938

5. UTP:alpha-D-galactose-1-phosphate uridylyltransferase, EC 2.7.7.10
   H(+) + diphosphate(3-) + UDP-alpha-D-galactose ⇌ H(+) + UTP (3-) + alpha-D-galactose 1-phosphate(2-)  (intracellular)
   Genes: Sinf_0207

6. ATP:D-galactose 1-phosphotransferase, EC 2.7.1.6
   H(+) + alpha-D-galactose 1-phosphate(2-) + ADP ⇌ ATP + D-galactopyranose  (intracellular)
   Genes: Sinf_0206

7. R03634, EC 3.2.1.22
   raffinose + D-galactopyranose ⇌ stachyose + H2O  (intracellular)
   Genes: Sinf_0199

8. Stachyose fructohydrolase, EC 3.2.1.26
   stachyose + H2O ⇌ beta-D-fructofuranose + manninotriose  (intracellular)
   Genes: Sinf_1227 or Sinf_1619

9. R05549, EC 3.2.1.22
   melibiose + D-galactopyranose ⇌ manninotriose + H2O  (intracellular)
   Genes: Sinf_0199

10. Raffinose fructohydrolase, EC 3.2.1.26
   H2O + raffinose ⇌ melibiose + beta-D-fructofuranose  (intracellular)
   Genes: Sinf_1227 or Sinf_1619

11. melibiose galactohydrolase, EC 3.2.1.20, 3.2.1.22
   melibiose + H2O ⇌ D-glucopyranose + D-galactopyranose  (intracellular)
   Genes: Sinf_0199

12. Raffinose galactohydrolase, EC 3.2.1.22
   H2O + raffinose ⇌ sucrose + D-galactopyranose  (intracellular)
   Genes: Sinf_0199

13. Galactosylglycerol galactohydrolase, EC 3.2.1.22
   H2O + 3-beta-D-galactosyl-sn-glycerol ⇌ alditol + D-galactopyranose  (intracellular)
   Genes: Sinf_0199

14. Epimelibiose galactohydrolase, EC 3.2.1.22
   H2O + Epimelibiose ⇌ D-mannopyranose + D-galactopyranose  (intracellular)
   Genes: Sinf_0199

15. Melibiitol galactohydrolase, EC 3.2.1.22
   H2O + 1-O-β-D-glucopyranosyl-D-mannitol ⇌ D-glucitol + D-galactopyranose  (intracellular)
   Genes: Sinf_0199

16. 3-O-alpha-D-Galactosyl-1D-myo-inositol galactohydrolase, EC 3.2.1.22
   H2O + alpha-D-galactosyl-(1->3)-1D-myo-inositol ⇌ myo-inositol + D-galactopyranose  (intracellular)
   Genes: Sinf_0199

17. UTP:D-Tagatose 6-phosphate 1-phosphotransferase, EC 2.7.1.11
   2 H(+) + D-tagatose 1,6-bisphosphate + UDP ⇌ UTP (3-) + D-tagatofuranose 6-phosphate(2-)  (intracellular)
   Genes: Sinf_0754 or Sinf_0184

18. ATP:D-tagatose-6-phosphate 1-phosphotransferase, EC 2.7.1.11, 2.7.1.144, 2.7.1.145, 2.7.1.56
   H(+) + D-tagatose 1,6-bisphosphate + ADP ⇌ ATP + D-tagatofuranose 6-phosphate(2-)  (intracellular)
   Genes: Sinf_0184 or Sinf_0754

19. CTP:D-Tagatose 6-phosphate 1-phosphotransferase, EC 2.7.1.11
   2 H(+) + D-tagatose 1,6-bisphosphate + CDP ⇌ CTP(3-) + D-tagatofuranose 6-phosphate(2-)  (intracellular)
   Genes: Sinf_0754 or Sinf_0184

20. ITP:D-Tagatose 6-phosphate 1-phosphotransferase, EC 2.7.1.11
   2 H(+) + D-tagatose 1,6-bisphosphate + IDP ⇌ ITP(3-) + D-tagatofuranose 6-phosphate(2-)  (intracellular)
   Genes: Sinf_0754 or Sinf_0184

21. D-Galactose 6-phosphate ketol-isomerase, EC 5.3.1.26
   D-tagatofuranose 6-phosphate(2-) ⇌ D-galactose 6-phosphate  (intracellular)
   Genes: Sinf_0182 or Sinf_0183

22. Lactose 6-phosphate 6-phosphogalactohydrolase, EC 3.2.1.85
   H2O + lactose 6-phosphate ⇌ beta-D-glucose + D-galactose 6-phosphate  (intracellular)
   Genes: Sinf_0195

23. ATP:alpha-D-glucose 6-phosphotransferase, EC 2.7.1.1, 2.7.1.2
   H(+) + alpha-D-glucose 6-phosphate(2-) + ADP ⇌ ATP + alpha-D-glucose  (intracellular)
   Genes: Sinf_0470

24. alpha-D-Glucose 6-phosphate phosphohydrolase, EC 3.1.3.9
   H2O + alpha-D-glucose 6-phosphate(2-) ⇌ phosphate + alpha-D-glucose  (intracellular)
   Genes: Sinf_0470

25. D-tagatose 1,6-bisphosphate D-glyceraldehyde-3-phosphate-lyase (glycerone-phosphate-forming), EC 4.1.2.40
   D-tagatose 1,6-bisphosphate ⇌ D-glyceraldehyde 3-phosphate + glycerone phosphate  (intracellular)
   Genes: Sinf_0185

26. Protein-N(pai)-phosphohistidine:sugar N(pai)-phosphotransferase, EC 2.7.1.69
   2 H(+) + lactose 6-phosphate + Protein histidine ⇌ lactose + Protein N(pi)-phospho-L-histidine  (intracellular)
   Genes: Sinf_0191 or Sinf_0192

Subsystem: Galactose metabolism